Sphingomonas_phyllosphaerae_5_2_SEED_model (roschlec/phdproject): Biotin metabolism
Organism: Sphingomonas phyllosphaerae
3 reactions and 4 genes.
The model file names no subsystems; reactions are grouped by the subsystem or pathway that their identifiers have in BiGG, VMH, KEGG or MetaCyc, so a group may be only a fragment of its pathway.

- L-Alanine + H+ + Pimeloyl-CoA → CoA + CO2 + 8-Amino-7-oxononanoate in the cytosol_0. 6 Carboxyhexanoyl CoA L alanine C carboxyhexanoyltransferase decarboxylating (EC 2.3.1.47), encoded by fig|6666666.260994.peg.2838 or fig|6666666.260994.peg.521.
- S-Adenosyl-L-methionine + 8-Amino-7-oxononanoate ⇌ 7-8-Diaminononanoate + S-Adenosyl-4-methylthio-2-oxobutanoate in the cytosol_0. S-Adenosyl-L-methionine:8-amino-7-oxononanoate aminotransferase (EC 2.6.1.62), encoded by fig|6666666.260994.peg.523.
- ATP + CO2 + 7-8-Diaminononanoate → ADP + Phosphate + 3 H+ + Dethiobiotin in the cytosol_0. 7,8-Diaminononanoate:carbon-dioxide cyclo-ligase (EC 6.3.3.3), encoded by fig|6666666.260994.peg.522.